One subsystem of AGORA2 Propionibacterium sp 5 U 42AFAA, a genome-scale metabolic model of Propionibacterium sp 5 U 42AFAA, version 2.01: 17 reactions and 18 genes.
Reactions are grouped by the subsystem they have in other AGORA2 strains.

reaction | equation | compartment | EC | gene rule | PMID
5-deoxyadenosine nuclosidase | 5-Deoxyadenosine + H2O -> 5-deoxyribose + Adenine | cytoplasm | - | - | -
acetylornithine transaminase | N(2)-acetyl-L-ornithine + 2-Oxoglutarate <-> 2-acetamido-5-oxopentanoate + L-glutamate | cytoplasm | 2.6.1.11 | HMPREF1003_RS02530 | -
glutamate 5-kinase | ATP + L-glutamate -> ADP + L-Glutamate 5-phosphate | cytoplasm | 2.7.2.11 | HMPREF1003_RS04815 | -
Glutamate-5-semialdehyde dehydrogenase, reversible | L-Glutamate 5-phosphate + H+ + NADPH <-> L-Glutamate 5-semialdehyde + NADP+ + phosphate | cytoplasm | 1.2.1.41 | HMPREF1003_RS04810 | -
ornithine transacetylase | N(2)-acetyl-L-ornithine + L-glutamate <-> N-acetyl-L-glutamate(2-) + Ornithine | cytoplasm | 2.3.1.35 | HMPREF1003_RS02520 | -
acetylglutamate kinase | N-acetyl-L-glutamate(2-) + ATP -> N-acetyl-L-gamma-glutamyl phosphate(3-) + ADP | cytoplasm | 2.7.2.8 | HMPREF1003_RS02525 | -
ornithine cyclodeaminase | Ornithine -> Ammonium + L-proline | cytoplasm | 4.3.1.12 | HMPREF1003_RS12860 or HMPREF1003_RS09110 | -
L-ProlineNADP+ 5-oxidoreductase | NADP+ + L-proline <-> 1-Pyrroline-5-carboxylate + 2 H+ + NADPH | cytoplasm | 1.5.1.2 | HMPREF1003_RS07205 | -
L-ProlineNAD+ 5-Oxidoreductase | NAD+ + L-proline -> 1-Pyrroline-5-carboxylate + 2 H+ + NADH | cytoplasm | 1.5.1.2, 1.5.99.8 | HMPREF1003_RS07205 | -
Proline Dehydrogenase | FAD + L-proline -> 1-Pyrroline-5-carboxylate + FADH2 + H+ | cytoplasm | 1.5.-.-, 1.5.99.8 | HMPREF1003_RS05770 or HMPREF1003_RS07220 | -
allophanate hydrolase | Allophanate + H2O + 3 H+ -> 2 CO2 + 2 Ammonium | cytoplasm | 3.5.1.54 | HMPREF1003_RS07350 and HMPREF1003_RS07355 | -
Arginine deiminase | L-arginine + H2O -> L-citrulline + Ammonium | cytoplasm | 3.5.3.6 | HMPREF1003_RS05955 | -
Carbamate kinase | ATP + CO2 + Ammonium <-> ADP + Carbamoyl phosphate + 2 H+ | cytoplasm | 2.7.2.2 | HMPREF1003_RS05945 | -
L-Erythro-4-Hydroxyglutamate:2-Oxoglutarate Aminotransferase | 2-Oxoglutarate + erythro-4-hydroxy-L-glutamate(1-) -> 4-hydroxy-2-oxoglutarate(2-) + L-glutamate | cytoplasm | 2.6.1.1 | HMPREF1003_RS04690 or HMPREF1003_RS12655 | -
2-dehydro-3-deoxy-phosphogluconate aldolase | 4-hydroxy-2-oxoglutarate(2-) <-> glyoxylate + Pyruvate | cytoplasm | 4.1.2.14 | HMPREF1003_RS06975 and HMPREF1003_RS06975 | -
methylthioadenosine nucleosidase | 5-Methylthioadenosine + H2O -> 5-Methylthio-D-ribose + Adenine | cytoplasm | 3.2.2.16 | HMPREF1003_RS03655 and HMPREF1003_RS03655 | -
Proline dehydrogenase (trans-4-Hydroxy-L-proline) | trans-4-hydroxy-L-proline + FAD <-> L-1-Pyrroline-3-hydroxy-5-carboxylate + FADH2 + H+ | cytoplasm | 1.5.99.8 | HMPREF1003_RS07220 or HMPREF1003_RS05770 | -

Subsystem: Arginine and proline metabolism